Path2Models BMID000000140578: Biosynthesis of siderophore group nonribosomal peptides
Organism: Mycobacterium sp. (strain Spyr1)
1 reaction and 1 gene.
The model assigns no subsystems; reactions are grouped by the KEGG pathway of their KEGG reaction, so a group may be only a fragment of its pathway. Arrows are two-way because the pipeline did not curate directions.

1. chorismate hydroxymutase (MNXR3070_i), EC 5.4.4.2, 5.4.99.6
   chorismate(2-) <-> isochorismate(2-)  (intracellular)
   Genes: Mspyr1_40120